Pathway: Metabolic pathways - Klebsiella planticola (part 8 of 10)
KEGG pathway rpln01100
Organism: Klebsiella planticola (Prokaryotes > Bacteria > Enterobacteria > Klebsiella)
Projected from a reference pathway through KEGG orthologs, so not all of it need apply to this organism.

## Further reactions
  Uridine <=> Uracil. Uridine + H2O <=> Uracil + D-Ribose (R01080, EC 3.2.2.3, 3.2.2.8). Catalysed by pyrimidine-specific ribonucleoside hydrolase: B1209_14085; non-specific riboncleoside hydrolase: B1209_23065.
  Uracil <=> Cytosine. Cytosine + H2O <=> Uracil + Ammonia (R00974, EC 3.5.4.1). Catalysed by cytosine/creatinine deaminase: B1209_10035, B1209_19625.
  Cytidine <=> Cytosine. Cytidine + H2O <=> Cytosine + D-Ribose (R02137, EC 3.2.2.8). Catalysed by pyrimidine-specific ribonucleoside hydrolase: B1209_14085; non-specific riboncleoside hydrolase: B1209_23065.
  CMP <=> Cytidine. ATP + Cytidine <=> ADP + CMP (R00513, EC 2.7.1.48). Catalysed by uridine kinase: B1209_08210.
  CMP <=> Cytidine. UTP + Cytidine <=> UDP + CMP (R00516). Catalysed by uridine kinase: B1209_08210.
  CMP <=> Cytidine. GTP + Cytidine <=> GDP + CMP (R00517, EC 2.7.1.48). Catalysed by uridine kinase: B1209_08210.
  CMP <=> Cytidine. dATP + Cytidine <=> dADP + CMP (R01548). Catalysed by uridine kinase: B1209_08210.
  CMP <=> Cytidine. dGTP + Cytidine <=> dGDP + CMP (R02091). Catalysed by uridine kinase: B1209_08210.
  CMP <=> Cytidine. dCTP + Cytidine <=> dCDP + CMP (R02371). Catalysed by uridine kinase: B1209_08210.
  CMP <=> Cytidine. dUTP + Cytidine <=> dUDP + CMP (R02372). Catalysed by uridine kinase: B1209_08210.
  CDP <=> CMP. ATP + CMP <=> ADP + CDP (R00512, EC 2.7.4.25). Catalysed by CMP/dCMP kinase: B1209_18015.
  dCTP <=> dCMP. dCTP + H2O <=> dCMP + Diphosphate (R01668, EC 3.6.1.65). Catalysed by (d)CTP diphosphatase: B1209_15960.
  dCTP <=> dUTP. dCTP + H2O <=> dUTP + Ammonia (R02325, EC 3.5.4.13). Catalysed by dCTP deaminase: B1209_08215.
  dUDP <=> dUMP. ATP + dUMP <=> ADP + dUDP (R02098, EC 2.7.4.9). Catalysed by dTMP kinase: B1209_16765.
  dUTP <=> UTP. UTP + Formate <=> dUTP + CO2 + H2O (R11635, EC 1.1.98.6). Catalysed by ribonucleoside-triphosphate reductase (formate): B1209_24305.
  CTP <=> dCTP. CTP + Formate <=> dCTP + CO2 + H2O (R11636, EC 1.1.98.6). Catalysed by ribonucleoside-triphosphate reductase (formate): B1209_24305.
  Cadaverine <=> 5-Aminopentanal. Cadaverine + H2O + Oxygen <=> 5-Aminopentanal + Ammonia + Hydrogen peroxide (R06740, EC 1.4.3.21). Catalysed by primary-amine oxidase: tynA (B1209_14680).
  L-Serine <=> D-Serine (R00589, EC 5.1.1.10). Catalysed by amino-acid racemase: B1209_04640.
  D-Serine <=> Pyruvate. D-Serine <=> Pyruvate + Ammonia (R00221, EC 4.3.1.18). Catalysed by D-serine dehydratase: B1209_00085.
  L-Serine <=> Dehydroalanine. L-Serine <=> Dehydroalanine + H2O (R00590, EC 4.3.1.17). Catalysed by L-serine dehydratase: B1209_04945, B1209_09585, B1209_09950.
  L-Serine <=> L-Cysteine. L-Serine + Hydrogen sulfide <=> L-Cysteine + H2O (R00891, EC 4.2.1.22). Catalysed by cystathionine beta-synthase: B1209_03575.
  L-Serine <=> 5,10-Methylenetetrahydromethanopterin. L-Serine + 5,6,7,8-Tetrahydromethanopterin <=> 5,10-Methylenetetrahydromethanopterin + Glycine + H2O (R09099, EC 2.1.2.1). Catalysed by glycine hydroxymethyltransferase: B1209_06190.
  D-Glycerate <=> 2-Hydroxy-3-oxopropanoate. D-Glycerate + NAD+ <=> 2-Hydroxy-3-oxopropanoate + NADH + H+ (R01745, EC 1.1.1.60). Catalysed by 2-hydroxy-3-oxopropionate reductase: B1209_02955.
  D-Glycerate <=> 2-Hydroxy-3-oxopropanoate. D-Glycerate + NADP+ <=> 2-Hydroxy-3-oxopropanoate + NADPH + H+ (R01747, EC 1.1.1.60). Catalysed by 2-hydroxy-3-oxopropionate reductase: B1209_02955.
  Chitobiose <=> N-Acetyl-D-glucosamine. Chitobiose + H2O <=> 2 N-Acetyl-D-glucosamine (R00022, EC 3.2.1.52). Catalysed by beta-N-acetylhexosaminidase: B1209_16725; hexosaminidase: B1209_08885, B1209_24280.
  Heme <=> Heme O. Heme + H2O + trans,trans-Farnesyl diphosphate <=> Heme O + Diphosphate (R07411, EC 2.5.1.141). Catalysed by heme o synthase: B1209_21220.
  Hydroxyproline <=> L-1-Pyrroline-3-hydroxy-5-carboxylate. Hydroxyproline + NAD+ <=> L-1-Pyrroline-3-hydroxy-5-carboxylate + NADH + H+ (R03291, EC 1.5.1.2). Catalysed by pyrroline-5-carboxylate reductase: B1209_21535.
  Hydroxyproline <=> L-1-Pyrroline-3-hydroxy-5-carboxylate. Hydroxyproline + NADP+ <=> L-1-Pyrroline-3-hydroxy-5-carboxylate + NADPH + H+ (R03293, EC 1.5.1.2). Catalysed by pyrroline-5-carboxylate reductase: B1209_21535.
  alpha-D-Ribose 1-phosphate <=> D-Ribose 5-phosphate (R01057, EC 5.4.2.2, 5.4.2.7). Catalysed by phosphoglucomutase: B1209_15010, B1209_19160; phosphopentomutase: B1209_23265.
  UMP <=> UTP. UTP + H2O <=> UMP + Diphosphate (R00662, EC 3.6.1.9, 3.6.1.-). Catalysed by nucleoside triphosphate diphosphatase: B1209_05020; nucleoside triphosphate pyrophosphatase: B1209_02400; UTP pyrophosphatase: B1209_03065.
  UMP <=> Uridine. UMP + H2O <=> Uridine + Orthophosphate (R00963, EC 3.1.3.5, 3.1.3.-). Catalysed by 5'-nucleotidase: B1209_19290; 5'/3'-nucleotidase: B1209_05120, B1209_23840; pyrimidine 5'-nucleotidase: B1209_23305.
  UMP <=> Uracil. UMP + Diphosphate <=> Uracil + 5-Phospho-alpha-D-ribose 1-diphosphate (R00966, EC 2.4.2.9). Catalysed by uracil phosphoribosyltransferase: B1209_06460.
  UMP <=> Uridine. UTP + Uridine <=> UDP + UMP (R00967). Catalysed by uridine kinase: B1209_08210.
  UMP <=> Uridine. GTP + Uridine <=> GDP + UMP (R00968, EC 2.7.1.48). Catalysed by uridine kinase: B1209_08210.
  UMP <=> Uridine. ITP + Uridine <=> IDP + UMP (R00970). Catalysed by uridine kinase: B1209_08210.
  UMP <=> Uridine. dGTP + Uridine <=> dGDP + UMP (R01880). Catalysed by uridine kinase: B1209_08210.
  UMP <=> Uridine. dTTP + Uridine <=> dTDP + UMP (R02097). Catalysed by uridine kinase: B1209_08210.
  UMP <=> Uridine. dCTP + Uridine <=> dCDP + UMP (R02327). Catalysed by uridine kinase: B1209_08210.
  UMP <=> Uridine. dUTP + Uridine <=> dUDP + UMP (R02332). Catalysed by uridine kinase: B1209_08210.
  UMP <=> Uracil. UMP + H2O <=> Uracil + D-Ribose 5-phosphate (R12955, EC 3.2.2.10). Catalysed by pyrimidine/purine-5'-nucleotide nucleosidase: B1209_04955.
  Riboflavin <=> FMN. FMN + H2O <=> Riboflavin + Orthophosphate (R00548, EC 3.1.3.102, 3.1.3.2). Catalysed by 4-phytase / acid phosphatase: B1209_19645; acid phosphatase (class B): B1209_25330; acid phosphatase (class A): B1209_15990; FMN hydrolase / 5-amino-6-(5-phospho-D-ribitylamino)uracil phosphatase: B1209_18375; FMN hydrolase / 5-amino-6-(5-phospho-D-ribitylamino)uracil phosphatase: B1209_25990.
  Thiamin diphosphate <=> Thiamin monophosphate. Thiamin diphosphate + H2O <=> Thiamin monophosphate + Orthophosphate (R00615, EC 3.6.1.-). Catalysed by ribosome biogenesis GTPase / thiamine phosphate phosphatase: B1209_24755.
  Thiamin diphosphate <=> Thiamin triphosphate. Thiamin diphosphate + ADP <=> Thiamin triphosphate + AMP (R11319, EC 2.7.4.3). Catalysed by adenylate kinase: B1209_20870.
  Inositol 1-phosphate <=> myo-Inositol. Inositol 1-phosphate + H2O <=> myo-Inositol + Orthophosphate (R01185, EC 3.1.3.25). Catalysed by myo-inositol-1(or 4)-monophosphatase: B1209_06255, B1209_19635.
  myo-Inositol <=> 2,4,6/3,5-Pentahydroxycyclohexanone. myo-Inositol + NAD+ <=> 2,4,6/3,5-Pentahydroxycyclohexanone + NADH + H+ (R01183, EC 1.1.1.18). Catalysed by myo-inositol 2-dehydrogenase / D-chiro-inositol 1-dehydrogenase: B1209_19215, B1209_24165.
  2,4,6/3,5-Pentahydroxycyclohexanone <=> 3D-3,5/4-Trihydroxycyclohexane-1,2-dione. 2,4,6/3,5-Pentahydroxycyclohexanone <=> 3D-3,5/4-Trihydroxycyclohexane-1,2-dione + H2O (R02782, EC 4.2.1.44). Catalysed by inosose dehydratase: B1209_24155.
  3D-3,5/4-Trihydroxycyclohexane-1,2-dione <=> 5-Deoxy-D-glucuronate. 3D-3,5/4-Trihydroxycyclohexane-1,2-dione + H2O <=> 5-Deoxy-D-glucuronate (R08603, EC 3.7.1.22). Catalysed by 3D-(3,5/4)-trihydroxycyclohexane-1,2-dione acylhydrolase (decyclizing): B1209_24170.
  5-Deoxy-D-glucuronate <=> 2-Deoxy-5-keto-D-gluconic acid (R08503, EC 5.3.1.30). Catalysed by 5-deoxy-glucuronate isomerase: B1209_24185.
  Menaquinone <=> Menaquinol. Menaquinone + H+ + NADH <=> Menaquinol + NAD+ (R02964, EC 1.6.5.2). Catalysed by NAD(P)H dehydrogenase (quinone): B1209_23670; NAD(P)H dehydrogenase (quinone): B1209_17400; NAD(P)H dehydrogenase (quinone): B1209_13305, B1209_24495.
  4-Hydroxybenzoate <=> 4-Hydroxybenzaldehyde. 4-Hydroxybenzaldehyde + NAD+ + H2O <=> 4-Hydroxybenzoate + NADH + H+ (R01293, EC 1.2.1.28). Catalysed by benzaldehyde dehydrogenase (NAD): B1209_14120.
  4-Hydroxybenzoate <=> 3,4-Dihydroxybenzoate. 4-Hydroxybenzoate + Oxygen + NADPH + H+ <=> 3,4-Dihydroxybenzoate + NADP+ + H2O (R01298, EC 1.14.13.2). Catalysed by p-hydroxybenzoate 3-monooxygenase: B1209_23380.
  2-Polyprenyl-6-methoxyphenol <=> 2-Polyprenyl-6-methoxy-1,4-benzoquinone. 2-Polyprenyl-6-methoxyphenol + Oxygen <=> 2-Polyprenyl-6-methoxy-1,4-benzoquinone + H2O (R08773, EC 1.14.13.-). Catalysed by 2-octaprenyl-6-methoxyphenol hydroxylase: B1209_04055.
  2-Polyprenyl-6-methoxy-1,4-benzoquinone <=> 2-Polyprenyl-3-methyl-6-methoxy-1,4-benzoquinone. 2-Polyprenyl-6-methoxy-1,4-benzoquinone + S-Adenosyl-L-methionine <=> 2-Polyprenyl-3-methyl-6-methoxy-1,4-benzoquinone + S-Adenosyl-L-homocysteine (R08774). Catalysed by demethylmenaquinone methyltransferase / 2-methoxy-6-polyprenyl-1,4-benzoquinol methylase: B1209_25900.
  2-Polyprenyl-3-methyl-6-methoxy-1,4-benzoquinone <=> 2-Polyprenyl-3-methyl-5-hydroxy-6-methoxy-1,4-benzoquinone. 2-Polyprenyl-3-methyl-6-methoxy-1,4-benzoquinone + Reduced acceptor + Oxygen <=> 2-Polyprenyl-3-methyl-5-hydroxy-6-methoxy-1,4-benzoquinone + Acceptor + H2O (R08775, EC 1.14.13.-). Catalysed by 3-demethoxyubiquinol 3-hydroxylase: ubiF.
  Links Ubiquinol and Ubiquinone. 2 Ubiquinol + Oxygen + 4 H+ <=> 2 Ubiquinone + 2 H2O + 4 H+ (R11325, EC 7.1.1.7). Catalysed by cytochrome bd ubiquinol oxidase subunit II: B1209_14300, B1209_19005.
  Links Ubiquinol and Ubiquinone. 2 Ubiquinol + Oxygen + 8 H+ <=> 2 Ubiquinone + 2 H2O + 8 H+ (R11335, EC 7.1.1.3). Catalysed by cytochrome o ubiquinol oxidase subunit II: B1209_21200.
  L-Homocysteine <=> L-Methionine. S-Methyl-L-methionine + L-Homocysteine <=> 2 L-Methionine (R11063, EC 2.1.1.10). Catalysed by homocysteine S-methyltransferase: B1209_21670.
  meso-2,6-Diaminoheptanedioate <=> UDP-N-acetylmuramoyl-L-alanyl-gamma-D-glutamyl-meso-2,6-diaminopimelate. ATP + UDP-N-acetylmuramoyl-L-alanyl-D-glutamate + meso-2,6-Diaminoheptanedioate <=> ADP + Orthophosphate + UDP-N-acetylmuramoyl-L-alanyl-gamma-D-glutamyl-meso-2,6-diaminopimelate (R02788, EC 6.3.2.13). Catalysed by UDP-N-acetylmuramoyl-L-alanyl-D-glutamate--2,6-diaminopimelate ligase: B1209_22735.
  UDP-N-acetylmuramoyl-L-alanyl-gamma-D-glutamyl-meso-2,6-diaminopimelate <=> UDP-N-acetylmuramoyl-L-alanyl-D-glutamyl-6-carboxy-L-lysyl-D-alanyl-D-alanine. ATP + UDP-N-acetylmuramoyl-L-alanyl-gamma-D-glutamyl-meso-2,6-diaminopimelate + D-Alanyl-D-alanine <=> ADP + Orthophosphate + UDP-N-acetylmuramoyl-L-alanyl-D-glutamyl-6-carboxy-L-lysyl-D-alanyl-D-alanine (R04617, EC 6.3.2.10). Catalysed by UDP-N-acetylmuramoyl-tripeptide--D-alanyl-D-alanine ligase: B1209_22730.
  UDP-N-acetylmuramoyl-L-alanyl-D-glutamyl-6-carboxy-L-lysyl-D-alanyl-D-alanine <=> Undecaprenyl-diphospho-N-acetylmuramoyl-L-alanyl-D-glutamyl-meso-2,6-diaminopimeloyl-D-alanyl-D-alanine. UDP-N-acetylmuramoyl-L-alanyl-D-glutamyl-6-carboxy-L-lysyl-D-alanyl-D-alanine + di-trans,poly-cis-Undecaprenyl phosphate <=> UMP + Undecaprenyl-diphospho-N-acetylmuramoyl-L-alanyl-D-glutamyl-meso-2,6-diaminopimeloyl-D-alanyl-D-alanine (R05630, EC 2.7.8.13). Catalysed by phospho-N-acetylmuramoyl-pentapeptide-transferase: B1209_22725.
  Undecaprenyl-diphospho-N-acetylmuramoyl-L-alanyl-D-glutamyl-meso-2,6-diaminopimeloyl-D-alanyl-D-alanine <=> Undecaprenyl-diphospho-N-acetylmuramoyl-(N-acetylglucosamine)-L-alanyl-D-glutamyl-meso-2,6-diaminopimeloyl-D-alanyl-D-alanine. Undecaprenyl-diphospho-N-acetylmuramoyl-L-alanyl-D-glutamyl-meso-2,6-diaminopimeloyl-D-alanyl-D-alanine + UDP-N-acetyl-alpha-D-glucosamine <=> Undecaprenyl-diphospho-N-acetylmuramoyl-(N-acetylglucosamine)-L-alanyl-D-glutamyl-meso-2,6-diaminopimeloyl-D-alanyl-D-alanine + UDP (R05032, EC 2.4.1.227). Catalysed by UDP-N-acetylglucosamine--N-acetylmuramyl-(pentapeptide) pyrophosphoryl-undecaprenol N-acetylglucosamine transferase: B1209_22710.
  UDP-glucose <=> D-Glucose 1-phosphate. UDP-glucose + H2O <=> UMP + D-Glucose 1-phosphate (R00287, EC 3.6.1.9). Catalysed by nucleoside triphosphate diphosphatase: B1209_05020.
  Sucrose <=> D-Glucose + D-Fructose. Sucrose + H2O <=> D-Fructose + D-Glucose (R00801, EC 3.2.1.20, 3.2.1.26). Catalysed by alpha-glucosidase: B1209_18490, B1209_21455; beta-fructofuranosidase: B1209_04600, B1209_20190.
  alpha,alpha-Trehalose <=> D-Glucose. alpha,alpha-Trehalose + H2O <=> 2 D-Glucose (R00010, EC 3.2.1.28). Catalysed by alpha,alpha-trehalase: treF (B1209_01175), treA (B1209_09810).
  alpha,alpha'-Trehalose 6-phosphate <=> D-Glucose. H2O + alpha,alpha'-Trehalose 6-phosphate <=> D-Glucose + D-Glucose 6-phosphate (R00837, EC 3.2.1.122, 3.2.1.93). Catalysed by trehalose-6-phosphate hydrolase: B1209_24300; maltose-6'-phosphate glucosidase: B1209_00070.
  alpha,alpha'-Trehalose 6-phosphate <=> alpha,alpha-Trehalose. alpha,alpha'-Trehalose 6-phosphate + H2O <=> alpha,alpha-Trehalose + Orthophosphate (R02778, EC 3.1.3.12). Catalysed by trehalose 6-phosphate phosphatase: B1209_09145.
  UDP-glucose <=> Cellulose. UDP-glucose + Cellulose <=> UDP + Cellulose (R02889, EC 2.4.1.12). Catalysed by cellulose synthase (UDP-forming): bcsA (B1209_01105).
  Cellobiose <=> D-Glucose. Cellobiose + H2O <=> 2 D-Glucose (R00306, EC 3.2.1.21). Catalysed by beta-glucosidase: B1209_07925, B1209_15635.
  Cellodextrin <=> Cellobiose. Cellodextrin + (n-2) H2O <=> (n-2) D-Glucose + Cellobiose (R02887, EC 3.2.1.21). Catalysed by beta-glucosidase: B1209_07925, B1209_15635.
  beta-D-Glucoside <=> D-Glucose. beta-D-Glucoside + H2O <=> D-Glucose + ROH (R03527, EC 3.2.1.21). Catalysed by beta-glucosidase: B1209_07925, B1209_15635.
  D-Glucarate <=> 5-Dehydro-4-deoxy-D-glucarate. D-Glucarate <=> 5-Dehydro-4-deoxy-D-glucarate + H2O (R02752, EC 4.2.1.40). Catalysed by glucarate dehydratase: B1209_04995.
  D-Glucarate <=> 2-Dehydro-3-deoxy-D-glucarate. D-Glucarate <=> 2-Dehydro-3-deoxy-D-glucarate + H2O (R08056, EC 4.2.1.40). Catalysed by glucarate dehydratase: B1209_04995.
  L-Gulonate <=> D-Fructuronate. L-Gulonate + NAD+ <=> D-Fructuronate + NADH + H+ (R10848, EC 1.1.1.380). Catalysed by L-gulonate 5-dehydrogenase: B1209_12270.
  L-Xylulose <=> L-Xylulose 1-phosphate. ATP + L-Xylulose <=> ADP + L-Xylulose 1-phosphate (R01902, EC 2.7.1.5). Catalysed by rhamnulokinase: B1209_26460.
  L-Arabinose <=> L-Ribulose (R01761, EC 5.3.1.4). Catalysed by L-arabinose isomerase: B1209_22855.
  O-Succinyl-L-homoserine <=> 2-Oxobutanoate. O-Succinyl-L-homoserine + H2O <=> 2-Oxobutanoate + Succinate + Ammonia (R00999, EC 2.5.1.48). Catalysed by cystathionine gamma-synthase: B1209_26355.
  O-Succinyl-L-homoserine <=> L-Homocysteine. O-Succinyl-L-homoserine + Hydrogen sulfide <=> L-Homocysteine + Succinate (R01288, EC 2.5.1.48). Catalysed by cystathionine gamma-synthase: B1209_26355.
  Toluate <=> cis-1,2-Dihydroxy-4-methylcyclohexa-3,5-diene-1-carboxylate. Toluate + Oxygen + NADPH + H+ <=> cis-1,2-Dihydroxy-4-methylcyclohexa-3,5-diene-1-carboxylate + NADP+ (R05291, EC 1.14.12.-). Catalysed by benzoate/toluate 1,2-dioxygenase subunit alpha: B1209_13875; benzoate/toluate 1,2-dioxygenase subunit beta: B1209_13870; benzoate/toluate 1,2-dioxygenase reductase component: B1209_13865.
  cis-1,2-Dihydroxy-4-methylcyclohexa-3,5-diene-1-carboxylate <=> 4-Methylcatechol. cis-1,2-Dihydroxy-4-methylcyclohexa-3,5-diene-1-carboxylate + NADP+ <=> 4-Methylcatechol + CO2 + NADPH + H+ (R05293, EC 1.3.1.67). Catalysed by dihydroxycyclohexadiene carboxylate dehydrogenase: benD.
  Indolepyruvate <=> Indole-3-acetaldehyde. Indolepyruvate <=> Indole-3-acetaldehyde + CO2 (R01974, EC 4.1.1.74). Catalysed by indolepyruvate decarboxylase: B1209_06820.
  (Indol-3-yl)acetamide <=> Indole-3-acetate. (Indol-3-yl)acetamide + H2O <=> Indole-3-acetate + Ammonia (R03096, EC 3.5.1.4). Catalysed by amidase: B1209_04455, B1209_19930, B1209_24140.
  Phenylacetyl-CoA <=> Phenylacetic acid. Phenylacetyl-CoA + H2O <=> Phenylacetic acid + CoA (R09840, EC 3.1.2.-). Catalysed by acyl-CoA thioesterase: B1209_14630.
  3-Oxoadipyl-CoA <=> 3-Oxoadipate. Succinyl-CoA + 3-Oxoadipate <=> Succinate + 3-Oxoadipyl-CoA (R02990, EC 2.8.3.6). Catalysed by 3-oxoadipate CoA-transferase, alpha subunit: B1209_12005.
  3-Hydroxyanthranilate <=> Cinnavalininate. 2 3-Hydroxyanthranilate + 4 Oxygen <=> Cinnavalininate + 2 Superoxide + 2 Hydrogen peroxide + 2 H+ (R02670, EC 1.11.1.21, 1.11.1.6). Catalysed by catalase: B1209_15830; catalase-peroxidase: B1209_13610.
  Nicotinate D-ribonucleotide <=> Nicotinate. Nicotinate D-ribonucleotide + Diphosphate + ADP + Orthophosphate <=> Nicotinate + 5-Phospho-alpha-D-ribose 1-diphosphate + ATP + H2O + H+ (R01724, EC 6.3.4.21). Catalysed by nicotinate phosphoribosyltransferase: B1209_17905.
  Nicotinate <=> Nicotinamide. Nicotinamide + H2O <=> Nicotinate + Ammonia (R01268, EC 3.5.1.19). Catalysed by nicotinamidase/pyrazinamidase: B1209_16010.
  Nicotinate D-ribonucleotide <=> Deamino-NAD+. Deamino-NAD+ + H2O <=> AMP + Nicotinate D-ribonucleotide (R03004, EC 3.6.1.9). Catalysed by nucleoside triphosphate diphosphatase: B1209_05020.
  Nicotinate D-ribonucleotide <=> Nicotinate D-ribonucleoside. Nicotinate D-ribonucleotide + H2O <=> Nicotinate D-ribonucleoside + Orthophosphate (R03346, EC 3.1.3.5). Catalysed by 5'-nucleotidase: B1209_19290; 5'/3'-nucleotidase: B1209_05120, B1209_23840.
  Nicotinate D-ribonucleoside <=> Nicotinate. Nicotinate D-ribonucleoside + Orthophosphate <=> Nicotinate + alpha-D-Ribose 1-phosphate + H+ (R02295, EC 2.4.2.1). Catalysed by purine-nucleoside phosphorylase: B1209_23260.
  NAD+ <=> NADP+. ATP + NAD+ <=> ADP + NADP+ (R00104, EC 2.7.1.23). Catalysed by NAD+ kinase: ppnK (B1209_05880).
  NAD+ <=> NADP+. NADPH + NAD+ <=> NADP+ + NADH (R00112, EC 1.6.1.1). Catalysed by NAD(P) transhydrogenase: B1209_26275.
  NAD+ <=> NADP+. NADPH + NAD+ + H+ <=> NADP+ + NADH + H+ (R13176, EC 7.1.1.1). Catalysed by proton-translocating NAD(P)+ transhydrogenase subunit alpha: B1209_11940; proton-translocating NAD(P)+ transhydrogenase subunit beta: B1209_11945.
  dGDP <=> dGTP. dGTP + Pyruvate <=> dGDP + Phosphoenolpyruvate (R01858, EC 2.7.1.40). Catalysed by pyruvate kinase: B1209_09360, B1209_10875.
  dGDP <=> dGMP. ATP + dGMP <=> ADP + dGDP (R02090, EC 2.7.4.8). Catalysed by guanylate kinase: B1209_00550.
  dCDP <=> dCMP. ATP + dCMP <=> ADP + dCDP (R01665, EC 2.7.4.25). Catalysed by CMP/dCMP kinase: B1209_18015.
  L-Alanine <=> D-Alanine (R00401, EC 5.1.1.1). Catalysed by alanine racemase: B1209_09740, B1209_25340.
  (1R,6S)-1,6-Dihydroxycyclohexa-2,4-diene-1-carboxylate <=> Benzoate. Benzoate + NADPH + H+ + Oxygen <=> (1R,6S)-1,6-Dihydroxycyclohexa-2,4-diene-1-carboxylate + NADP+ (R05622, EC 1.14.12.10). Catalysed by benzoate/toluate 1,2-dioxygenase subunit alpha: B1209_13875; benzoate/toluate 1,2-dioxygenase subunit beta: B1209_13870; benzoate/toluate 1,2-dioxygenase reductase component: B1209_13865.
  Formate <=> CO2. Formate + NAD+ <=> H+ + CO2 + NADH (R00519, EC 1.17.1.9). Catalysed by formate dehydrogenase major subunit: B1209_26625, B1209_26630; formate dehydrogenase iron-sulfur subunit: B1209_26635; formate dehydrogenase subunit gamma: B1209_26640.
  4-Guanidinobutanamide <=> 4-Guanidinobutanoate. 4-Guanidinobutanamide + H2O <=> 4-Guanidinobutanoate + Ammonia (R03180, EC 3.5.1.4). Catalysed by amidase: B1209_04455, B1209_19930, B1209_24140.
  4-Guanidinobutanoate <=> 4-Aminobutanoate. 4-Guanidinobutanoate + H2O <=> 4-Aminobutanoate + Urea (R01990, EC 3.5.3.7). Catalysed by guanidinobutyrase: B1209_05815.
  L-Arginine <=> D-Arginine (R00567, EC 5.1.1.10). Catalysed by amino-acid racemase: B1209_04640.
  L-Arginine <=> Octopine. Octopine + H2O + Acceptor <=> L-Arginine + Pyruvate + Reduced acceptor (R12707). Catalysed by octopine oxidase subunit A: B1209_27370; octopine oxidase subunit B: B1209_27380.
  Indole <=> L-Tryptophan. L-Serine + Indole <=> L-Tryptophan + H2O (R00674, EC 4.2.1.20). Catalysed by tryptophan synthase alpha chain: B1209_15710; tryptophan synthase beta chain: B1209_15705.
  3-Dehydroshikimate <=> Shikimate. Shikimate + PQQ <=> 3-Dehydroshikimate + PQQH2 (R02415, EC 1.1.5.8). Catalysed by quinate dehydrogenase (quinone): B1209_11305, B1209_13385.
  Pyridoxal phosphate <=> Pyridoxamine phosphate. Pyridoxamine phosphate + H2O + Oxygen <=> Pyridoxal phosphate + Ammonia + Hydrogen peroxide (R00277, EC 1.4.3.5). Catalysed by pyridoxamine 5'-phosphate oxidase: B1209_11710.
  Pyridoxamine phosphate <=> Pyridoxamine. ATP + Pyridoxamine <=> ADP + Pyridoxamine phosphate (R02493, EC 2.7.1.35). Catalysed by pyridoxine kinase: pdxK, B1209_11720.
  D-Glucono-1,5-lactone <=> D-Glucose. D-Glucose + Ubiquinone <=> D-Glucono-1,5-lactone + Ubiquinol (R06620, EC 1.1.5.2). Catalysed by quinoprotein glucose dehydrogenase: B1209_22505.
  D-Gluconic acid <=> 6-Phospho-D-gluconate. ATP + D-Gluconic acid <=> ADP + 6-Phospho-D-gluconate (R01737, EC 2.7.1.12). Catalysed by gluconokinase: B1209_01650, idnK (B1209_22985).
  2-Dehydro-3-deoxy-D-gluconate <=> (4S)-4,6-Dihydroxy-2,5-dioxohexanoate. 2-Dehydro-3-deoxy-D-gluconate + NAD+ <=> (4S)-4,6-Dihydroxy-2,5-dioxohexanoate + NADH + H+ (R01542, EC 1.1.1.127). Catalysed by 2-dehydro-3-deoxy-D-gluconate 5-dehydrogenase: B1209_04580, B1209_15810.
  O-Phospho-L-serine <=> L-Cysteine. O-Phospho-L-serine + Hydrogen sulfide <=> L-Cysteine + Orthophosphate (R07274, EC 2.5.1.47). Catalysed by cysteine synthase: B1209_06695, B1209_21110.
  Thiamine <=> 5-(2-Hydroxyethyl)-4-methylthiazole + 4-Amino-5-hydroxymethyl-2-methylpyrimidine. Thiamine + H2O <=> 4-Amino-5-hydroxymethyl-2-methylpyrimidine + 5-(2-Hydroxyethyl)-4-methylthiazole + H+ (R02133, EC 3.5.99.2). Catalysed by thiaminase (transcriptional activator TenA): B1209_12970, B1209_13515.
  Thiamine <=> Thiamin monophosphate. ATP + Thiamine <=> ADP + Thiamin monophosphate (R02134, EC 2.7.1.89). Catalysed by thiamine kinase: B1209_16730.
  4-Amino-5-aminomethyl-2-methylpyrimidine <=> 4-Amino-5-hydroxymethyl-2-methylpyrimidine. 4-Amino-5-aminomethyl-2-methylpyrimidine + H2O <=> 4-Amino-5-hydroxymethyl-2-methylpyrimidine + Ammonia (R09993, EC 3.5.99.2). Catalysed by thiaminase (transcriptional activator TenA): B1209_12970, B1209_13515.
  Thymine <=> Thymidine. Thymidine + Orthophosphate <=> Thymine + 2-Deoxy-D-ribose 1-phosphate (R01570, EC 2.4.2.4). Catalysed by thymidine phosphorylase: B1209_23270.
  Thymidine <=> dTMP. ATP + Thymidine <=> ADP + dTMP (R01567, EC 2.7.1.21). Catalysed by thymidine kinase: B1209_10585.
  dTTP <=> dTMP. dTTP + H2O <=> dTMP + Diphosphate (R11323, EC 3.6.1.9, 3.6.1.-). Catalysed by nucleoside triphosphate diphosphatase: B1209_05020; nucleoside triphosphate pyrophosphatase: B1209_02400.
  dTMP <=> Thymine. dTMP + H2O <=> Thymine + 2-Deoxy-D-ribose 1-phosphate (R12956, EC 3.2.2.10). Catalysed by pyrimidine/purine-5'-nucleotide nucleosidase: B1209_04955.
  Thymidine <=> dTMP. dTMP + H2O <=> Thymidine + Orthophosphate (R01569, EC 3.1.3.5, 3.1.3.89, 3.1.3.-). Catalysed by 5'-nucleotidase: B1209_19290; 5'/3'-nucleotidase: B1209_05120, B1209_23840; 5'-deoxynucleotidase: B1209_07285; pyrimidine 5'-nucleotidase: B1209_23305.
  7,8-Diaminononanoate <=> 8-Amino-7-(carboxyamino)nonanoate. 7,8-Diaminononanoate + CO2 <=> 8-Amino-7-(carboxyamino)nonanoate (R12933, EC 6.3.3.3). Catalysed by dethiobiotin synthetase: B1209_12220.
  3-Hydroxypimeloyl-CoA <=> 3-Oxopimeloyl-CoA. 3-Hydroxypimeloyl-CoA + NAD+ <=> 3-Oxopimeloyl-CoA + NADH + H+ (R05305, EC 1.1.1.35). Catalysed by 3-hydroxyacyl-CoA dehydrogenase / enoyl-CoA hydratase / 3-hydroxybutyryl-CoA epimerase: B1209_07010; 3-hydroxyacyl-CoA dehydrogenase / enoyl-CoA hydratase / 3-hydroxybutyryl-CoA epimerase / enoyl-CoA isomerase: B1209_25845.
  3-Oxopimeloyl-CoA <=> Glutaryl-CoA. 3-Oxopimeloyl-CoA + CoA <=> Glutaryl-CoA + Acetyl-CoA (R05586, EC 2.3.1.16). Catalysed by acetyl-CoA acyltransferase: B1209_07005, B1209_25850.
  Biotin <=> Biotinyl-5'-AMP. ATP + Biotin <=> Diphosphate + Biotinyl-5'-AMP (R01074, EC 6.3.4.15). Catalysed by BirA family transcriptional regulator, biotin operon repressor / biotin---[acetyl-CoA-carboxylase] ligase: B1209_25785.
  Biotinyl-5'-AMP <=> Holo-[carboxylase]. Biotinyl-5'-AMP + Apo-[carboxylase] <=> AMP + Holo-[carboxylase] (R05145, EC 6.3.4.15). Catalysed by BirA family transcriptional regulator, biotin operon repressor / biotin---[acetyl-CoA-carboxylase] ligase: B1209_25785.
  (S)-Allantoin <=> (R)(-)-Allantoin (R03925, EC 5.1.99.3). Catalysed by allantoin racemase: B1209_17590.
  Urea <=> HCO3-. Urea + 2 H2O <=> HCO3- + 2 Ammonia (R13420, EC 3.5.1.5). Catalysed by urease subunit alpha: B1209_03250; urease subunit beta: B1209_03255; urease subunit gamma: B1209_03260.
  HCO3- <=> CO2. HCO3- + H+ <=> CO2 + H2O (R10092, EC 4.2.1.1). Catalysed by carbonic anhydrase: B1209_11490, B1209_22495, B1209_27565.
  (S)-Ureidoglycine <=> Glycine. (S)-Ureidoglycine + Glyoxylate <=> Glycine + Oxalureate (R10908, EC 2.6.1.112). Catalysed by (S)-ureidoglycine---glyoxylate transaminase: B1209_17535.
  Starch <=> Dextrin. Starch <=> Dextrin + Maltose (R02112, EC 3.2.1.1). Catalysed by alpha-amylase: B1209_00835, B1209_09000.
  Maltodextrin <=> Maltose. Maltodextrin + H2O <=> Maltose (R11262, EC 3.2.1.1). Catalysed by alpha-amylase: B1209_00835, B1209_09000.
  Maltose <=> D-Glucose. Maltose + H2O <=> 2 D-Glucose (R00028, EC 3.2.1.20). Catalysed by alpha-glucosidase: B1209_18490, B1209_21455.
  Maltose <=> D-Glucose. Amylose + n D-Glucose <=> n Maltose (R05196, EC 2.4.1.25). Catalysed by 4-alpha-glucanotransferase: B1209_01725.
  Tetrahydrobiopterin <=> 7,8-Dihydrobiopterin. Tetrahydrobiopterin + NADP+ <=> 7,8-Dihydrobiopterin + NADPH + H+ (R11765, EC 1.5.1.3). Catalysed by dihydrofolate reductase: folA.
  O-Acetyl-L-serine <=> S-Sulfo-L-cysteine. O-Acetyl-L-serine + Thiosulfate <=> S-Sulfo-L-cysteine + Acetate (R03132, EC 2.5.1.144). Catalysed by S-sulfo-L-cysteine synthase (O-acetyl-L-serine-dependent): B1209_06645.
  Naringenin <=> Naringenin 7-O-beta-D-glucoside. Naringenin 7-O-beta-D-glucoside + H2O <=> Naringenin + beta-D-Glucose (R13081, EC 3.2.1.21). Catalysed by beta-glucosidase: B1209_07925, B1209_15635.
  N-Acetylneuraminate <=> N-Acetyl-D-mannosamine. N-Acetylneuraminate <=> N-Acetyl-D-mannosamine + Pyruvate (R01811, EC 4.1.3.3). Catalysed by N-acetylneuraminate lyase: B1209_02515.
  Tyramine <=> 4-Hydroxyphenylacetaldehyde. Tyramine + H2O + Oxygen <=> 4-Hydroxyphenylacetaldehyde + Ammonia + Hydrogen peroxide (R02382, EC 1.4.3.21). Catalysed by primary-amine oxidase: tynA.
  L-2,4-Diaminobutanoate <=> 1,3-Diaminopropane. L-2,4-Diaminobutanoate <=> 1,3-Diaminopropane + CO2 (R07650, EC 4.1.1.86). Catalysed by L-2,4-diaminobutyrate decarboxylase: B1209_13540.
  1,3-Diaminopropane <=> 3-Aminopropanal. 1,3-Diaminopropane + Oxygen + H2O <=> 3-Aminopropanal + Ammonia + Hydrogen peroxide (R03139, EC 1.4.3.21). Catalysed by primary-amine oxidase: tynA.
  (S)-4-Hydroxymandelonitrile <=> Dhurrin. Dhurrin + H2O <=> (S)-4-Hydroxymandelonitrile + beta-D-Glucose (R10035, EC 3.2.1.21). Catalysed by beta-glucosidase: B1209_07925, B1209_15635.
  Reduced FMN <=> FMN. Reduced FMN + NADP+ <=> FMN + NADPH + H+ (R05706, EC 1.5.1.38). Catalysed by FMN reductase: B1209_17875.
  Reduced FMN <=> Prenylated FMNH2. Dimethylallyl phosphate + Reduced FMN <=> Prenylated FMNH2 + Orthophosphate (R11225, EC 2.5.1.129). Catalysed by flavin prenyltransferase: B1209_07145.
  2-Hydroxyhepta-2,4-dienedioate <=> 2,4-Dihydroxyhept-2-enedioate. 2-Hydroxyhepta-2,4-dienedioate + H2O <=> 2,4-Dihydroxyhept-2-enedioate (R06897, EC 4.2.1.-). Catalysed by 2-oxo-hept-3-ene-1,7-dioate hydratase: B1209_23505.
  2-Oxohept-3-enedioate <=> 2,4-Dihydroxyhept-2-enedioate. 2-Oxohept-3-enedioate + H2O <=> 2,4-Dihydroxyhept-2-enedioate (R04132, EC 4.2.1.-). Catalysed by 2-oxo-hept-3-ene-1,7-dioate hydratase: B1209_23505.
  L-Ribulose 5-phosphate <=> L-Ribulose. ATP + L-Ribulose <=> ADP + L-Ribulose 5-phosphate (R02439, EC 2.7.1.16). Catalysed by L-ribulokinase: B1209_22850.
  S-(Hydroxymethyl)glutathione <=> S-Formylglutathione. S-(Hydroxymethyl)glutathione + NAD+ <=> S-Formylglutathione + NADH + H+ (R06983, EC 1.1.1.284). Catalysed by S-(hydroxymethyl)glutathione dehydrogenase / alcohol dehydrogenase: B1209_14435.
  S-Formylglutathione <=> Formate. S-Formylglutathione + H2O <=> Formate + Glutathione (R00527, EC 3.1.2.12). Catalysed by S-formylglutathione hydrolase: B1209_07790.
  Molybdoenzyme molybdenum cofactor <=> Cytidylyl molybdenum cofactor. Molybdoenzyme molybdenum cofactor + CTP <=> Cytidylyl molybdenum cofactor + Diphosphate (R11582, EC 2.7.7.76). Catalysed by molybdenum cofactor cytidylyltransferase: B1209_11440.
  Ureidoacrylate <=> Aminoacrylate. Ureidoacrylate + H2O <=> Aminoacrylate + Carbamate (R09980, EC 3.5.1.110). Catalysed by ureidoacrylate peracid hydrolase: B1209_17365.
  Dopamine <=> 3,4-Dihydroxyphenylacetaldehyde. Dopamine + H2O + Oxygen <=> 3,4-Dihydroxyphenylacetaldehyde + Ammonia + Hydrogen peroxide (R04300, EC 1.4.3.21). Catalysed by primary-amine oxidase: tynA.
  5-Oxoproline <=> L-Glutamate. ATP + 5-Oxoproline + 2 H2O <=> ADP + Orthophosphate + L-Glutamate (R00251, EC 3.5.2.9). Catalysed by 5-oxoprolinase (ATP-hydrolysing) subunit A: B1209_19090; 5-oxoprolinase (ATP-hydrolysing) subunit B: B1209_19100; 5-oxoprolinase (ATP-hydrolysing) subunit C: B1209_08705, B1209_19095.
